A KEGG organism pathway
Organism: Pseudomonas sp. RU47 (Prokaryotes > Bacteria > other Gammaproteobacteria > Pseudomonas)
Derived from the reference map by orthology, which does not show that the pathway is active here.
Only part of this genome's gene assignments is listed here.

[Reaction sequence 1 (genes listed for only part of it)]
1. L-Arginine => N2-Succinyl-L-arginine. Reaction R00832.
2. N2-Succinyl-L-arginine => N2-Succinyl-L-ornithine. N2-Succinyl-L-arginine + 2 H2O <=> N2-Succinyl-L-ornithine + CO2 + 2 Ammonia (R04189, EC 3.5.3.23). Catalysed by succinylarginine dihydrolase: astB (CCX46_22585).
3. N2-Succinyl-L-ornithine => N-Succinyl-L-glutamate 5-semialdehyde. Reaction R04217.
4. N-Succinyl-L-glutamate 5-semialdehyde => N-Succinyl-L-glutamate. N-Succinyl-L-glutamate 5-semialdehyde + NAD+ + H2O <=> N-Succinyl-L-glutamate + NADH + H+ (R05049, EC 1.2.1.71). Catalysed by succinylglutamic semialdehyde dehydrogenase: astD (CCX46_22590).
5. N-Succinyl-L-glutamate => L-Glutamate. N-Succinyl-L-glutamate + H2O <=> L-Glutamate + Succinate (R00411, EC 3.5.1.96). Catalysed by succinylglutamate desuccinylase: astE (CCX46_22575).

[Reaction sequence 2]
1. L-Proline => (S)-1-Pyrroline-5-carboxylate. L-Proline + Quinone <=> (S)-1-Pyrroline-5-carboxylate + Hydroquinone (R01253, EC 1.5.5.2). Catalysed by RHH-type transcriptional regulator, proline utilization regulon repressor / proline dehydrogenase / delta 1-pyrroline-5-carboxylate dehydrogenase: putA (CCX46_02275).
2. (S)-1-Pyrroline-5-carboxylate <=> L-Glutamate 5-semialdehyde. L-Glutamate 5-semialdehyde <=> (S)-1-Pyrroline-5-carboxylate + H2O (R03314). Non-enzymatic.
3. L-Glutamate 5-semialdehyde => L-Glutamate. L-Glutamate 5-semialdehyde + NADP+ + H2O <=> L-Glutamate + NADPH + H+ (R13148, EC 1.2.1.88). Catalysed by RHH-type transcriptional regulator, proline utilization regulon repressor / proline dehydrogenase / delta 1-pyrroline-5-carboxylate dehydrogenase: putA.

[Reaction sequence 3 (genes listed for only part of it)]
1. L-Arginine => Agmatine. L-Arginine <=> Agmatine + CO2 (R00566, EC 4.1.1.19). Catalysed by arginine decarboxylase: speA (CCX46_03190).
2. Agmatine => Putrescine. Agmatine + H2O <=> Putrescine + Urea (R01157, EC 3.5.3.11). Catalysed by agmatinase: speB (CCX46_15555).
3. New starting compound: S-Adenosyl-L-methionine => S-Adenosylmethioninamine. Reaction R00178.
4. S-Adenosylmethioninamine + Putrescine => Spermidine. Reaction R01920.

[Further reactions]
  Agmatine => N-Carbamoylputrescine. Agmatine + H2O <=> N-Carbamoylputrescine + Ammonia (R01416, EC 3.5.3.12). Catalysed by agmatine deiminase: aguA (CCX46_01415), aguA (CCX46_17765).
  N-Carbamoylputrescine => Putrescine. N-Carbamoylputrescine + H2O <=> Putrescine + CO2 + Ammonia (R01152, EC 3.5.1.53). Catalysed by N-carbamoylputrescine amidase: aguB (CCX46_01410).
  L-Glutamate 5-semialdehyde => L-Glutamate. L-Glutamate 5-semialdehyde + NAD+ + H2O <=> L-Glutamate + NADH + H+ (R00245, EC 1.2.1.88). Catalysed by RHH-type transcriptional regulator, proline utilization regulon repressor / proline dehydrogenase / delta 1-pyrroline-5-carboxylate dehydrogenase: putA.
  (S)-1-Pyrroline-5-carboxylate => L-Glutamate. (S)-1-Pyrroline-5-carboxylate + NAD+ + 2 H2O <=> L-Glutamate + NADH + H+ (R00707, EC 1.2.1.88). Catalysed by RHH-type transcriptional regulator, proline utilization regulon repressor / proline dehydrogenase / delta 1-pyrroline-5-carboxylate dehydrogenase: putA.
  L-4-Hydroxyglutamate semialdehyde => L-erythro-4-Hydroxyglutamate. L-erythro-4-Hydroxyglutamate + NADH + H+ <=> L-4-Hydroxyglutamate semialdehyde + NAD+ + H2O (R05051, EC 1.2.1.88). Catalysed by RHH-type transcriptional regulator, proline utilization regulon repressor / proline dehydrogenase / delta 1-pyrroline-5-carboxylate dehydrogenase: putA.
  L-1-Pyrroline-3-hydroxy-5-carboxylate => L-erythro-4-Hydroxyglutamate. L-1-Pyrroline-3-hydroxy-5-carboxylate + NAD+ + 2 H2O <=> L-erythro-4-Hydroxyglutamate + NADH + H+ (R04444, EC 1.2.1.88). Catalysed by RHH-type transcriptional regulator, proline utilization regulon repressor / proline dehydrogenase / delta 1-pyrroline-5-carboxylate dehydrogenase: putA.
  L-1-Pyrroline-3-hydroxy-5-carboxylate => L-erythro-4-Hydroxyglutamate. L-1-Pyrroline-3-hydroxy-5-carboxylate + NADP+ + 2 H2O <=> L-erythro-4-Hydroxyglutamate + NADPH + H+ (R04445, EC 1.2.1.88). Catalysed by RHH-type transcriptional regulator, proline utilization regulon repressor / proline dehydrogenase / delta 1-pyrroline-5-carboxylate dehydrogenase: putA.
  Peptide => L-Proline. Peptide + H2O <=> L-Proline + Peptide (R00135, EC 3.4.11.5). Catalysed by proline iminopeptidase: pip (CCX46_01865).

The pathway described above: Arginine and proline metabolism - Pseudomonas sp. RU47
KEGG pathway psru00330
Class: Metabolism > Amino acid metabolism

[Modules complete in this genome]
  Arginine succinyltransferase pathway, arginine => glutamate (M00879)
  Proline degradation, proline => glutamate (M00970)
